Cardiolipin Biosynthesis CL(14:0/i-22:0/a-25:0/a-25:0) (SMP0278701)

Organism: Mus musculus
Category: Metabolite Pathway / Metabolic

Summary
Cardiolipin (CL) is an important component of the inner mitochondrial membrane where it constitutes about 20% of the total lipid composition. It is essential for the optimal function of numerous enzymes that are involved in mitochondrial energy metabolism (Wikipedia). Cardiolipin biosynthesis occurs mainly in the mitochondria, but there also exists an alternative synthesis route for CDP-diacylglycerol that takes place in the endoplasmic reticulum. This second route may supplement this pathway. All membrane-localized enzymes are coloured dark green in the image. First, dihydroxyacetone phosphate (or glycerone phosphate) from glycolysis is used by the cytosolic enzyme glycerol-3-phosphate dehydrogenase [NAD(+)] to synthesize sn-glycerol 3-phosphate. Second, the mitochondrial outer membrane enzyme glycerol-3-phosphate acyltransferase esterifies an acyl-group to the sn-1 position of sn-glycerol 3-phosphate to form 1-acyl-sn-glycerol 3-phosphate (lysophosphatidic acid or LPA). Third, the enzyme 1-acyl-sn-glycerol-3-phosphate acyltransferase converts LPA into phosphatidic acid (PA or 1,2-diacyl-sn-glycerol 3-phosphate) by esterifying an acyl-group to the sn-2 position of the glycerol backbone. PA is then transferred to the inner mitochondrial membrane to continue cardiolipin synthesis. Fourth, magnesium-dependent phosphatidate cytidylyltransferase catalyzes the conversion of PA into CDP-diacylglycerol. Fifth, CDP-diacylglycerol--glycerol-3-phosphate 3-phosphatidyltransferase synthesizes phosphatidylglycerophosphate (PGP). Sixth, phosphatidylglycerophosphatase and protein-tyrosine phosphatase dephosphorylates PGP to form phosphatidylglycerol (PG). Last, cardiolipin synthase catalyzes the synthesis of cardiolipin by transferring a phosphatidyl group from a second CDP-diacylglycerol to PG. It requires a divalent metal cation cofactor.

References
PMID 3027100, PMID 3755721, PMID 3015943, PMID 1721057, PMID 16682971, PMID 16141072